Redox Metabolism in an organism or community that the file does not name
Subsystem of SRR9220579.asm1 (Gibbons-Lab/2021_microbiome_course_data), a genome-scale metabolic model of an organism or community that the file does not name. It holds 5 reactions and 9 genes.
The model file names no subsystems; reactions are grouped by the subsystem or pathway that their identifiers have in BiGG, VMH, KEGG or MetaCyc, so a group may be only a fragment of its pathway.

reaction | equation | compartment | EC | gene rule | PMID
Aldehyde dehydrogenase  formaldehyde  NAD | Formaldehyde + H2O + Nicotinamide adenine dinucleotide → Formate + 2 H+ + Nicotinamide adenine dinucleotide - reduced | cytosol | 1.2.1.46 | k141_477_19 or k141_697_55 or k141_97_42 | -
CYTBD2 | 2 H+ [cytosol] + Menaquinol 8 [cytosol] + 0.5 O2 [cytosol] → H2O [cytosol] + 2 H+ [extracellular space] + Menaquinone 8 [cytosol] | several | - | k141_1184_29 and k141_1814_12 and k141_343_22 | -
Formyl coa hydrolase | Formyl-CoA(4-) + H2O → Coenzyme A + Formate + H+ | cytosol | 3.1.2.10 | k141_1205_9 | -
CMCBTFL | Carboxymycobactin T (R=8 carbon, final carbon is carboxyl group) [cytosol] + Iron (Fe3+) [extracellular space] → Iron(III) chelated carboxymycobactin T (R=8 carbon, final carbon is carboxyl group) [cytosol] | several | - | k141_577_8 and k141_577_9 | -
CMCBTFU | Iron(III) chelated carboxymycobactin T (R=8 carbon, final carbon is carboxyl group) → Carboxymycobactin T (R=8 carbon, final carbon is carboxyl group) + Iron (Fe3+) + H+ | cytosol | - | k141_577_8 and k141_577_9 | -

Genes: k141_477_19, k141_697_55, k141_97_42, k141_577_8, k141_577_9, k141_1184_29, k141_1814_12, k141_343_22, k141_1205_9